One subsystem of Path2Models BMID000000141805, a genome-scale metabolic model of Streptococcus agalactiae serotype V (strain ATCC BAA-611 / 2603 V/R): 1 reaction and 1 gene.
The model assigns no subsystems; reactions are grouped by the KEGG pathway of their KEGG reaction, so a group may be only a fragment of its pathway. Arrows are two-way because the pipeline did not curate directions.

1. phosphoenolpyruvate:D-arabinose-5-phosphate C-(1-carboxyvinyl)transferase (phosphate-hydrolysing, 2-carboxy-2-oxoethyl-forming), EC 2.5.1.55, 4.1.2.16
   D-arabinose 5-phosphate + H2O + phosphoenolpyruvate <-> 8-phosphonato-3-deoxy-D-manno-oct-2-ulosonate(3-) + phosphate  (intracellular)
   Genes: MetaCyc_GHVY_791_MONOMER
   KEGG R03254

Subsystem: Lipopolysaccharide biosynthesis